One subsystem of P. fluorescens SBW25 genome-scale model (Fxe/biomodels), a genome-scale metabolic model of an organism or community that the file does not name: 3 reactions.

1. L-lactate dehydrogenase, EC 1.1.2.3
   2 an oxidized cytochrome c + L-lactate → 2 a reduced cytochrome c + 2 H+ + pyruvate  (cytoplasm)

2. probable D-lactate dehydrogenase, EC 1.1.1.28
   D-lactate + NAD+ ⇌ H+ + NADH + pyruvate  (cytoplasm)

3. L-lactate dehydrogenase, EC 1.1.2.3
   L-lactate + ubiquinone-8 → pyruvate + ubiquinol-8  (cytoplasm)

Subsystem: Pyruvate Met